Pyrimidine catabolism in Streptococcus pneumoniae 5652 06
Subsystem of AGORA2 Streptococcus pneumoniae 5652 06, a genome-scale metabolic model of Streptococcus pneumoniae 5652 06, version 2.01. It holds 6 reactions and 6 genes.

- Cytidine + H2O + H+ => Ammonium + Uridine in the cytosol. Cytidine Deaminase (EC 3.5.4.5), encoded by CN29_RS09355.
- phosphate + Uridine <=> alpha-D-Ribose 1-phosphate + uracil in the cytosol. Pyrimidine-Nucleoside Phosphorylase (Uracil) (EC 2.4.2.2, 2.4.2.3), encoded by CN29_RS03595.
- dCMP + H2O + H+ <=> dUMP + Ammonium in the cytosol. DCMP Deaminase (EC 3.5.4.12), encoded by CN29_RS06515.
- Deoxycytidine + H2O + H+ => Deoxyuridine + Ammonium in the cytosol. Deoxycytidine Deaminase (EC 3.5.4.5), encoded by CN29_RS09355.
- (S)-dihydroorotate + NAD+ => H+ + NADH + Orotate in the cytosol. NAD dependent dihydoorotic acid dehydrogenase, encoded by 760871.3.1183_11.peg or 760871.3.1184_10.peg.
- dUTP + H2O => dUMP + H+ + Diphosphate in the cytosol. DUTP Diphosphatase (EC 3.6.1.-, 3.6.1.23, 3.6.1.9), encoded by CN29_RS03375.